Pathway: Phenylalanine, tyrosine and tryptophan biosynthesis - Amycolatopsis mediterranei RB
KEGG pathway amz00400
Organism: Amycolatopsis mediterranei RB (Prokaryotes > Bacteria > Actinomycetota > Amycolatopsis)
Genes are placed on KEGG's reference pathway by orthology. The organism may not use every step.
Class: Metabolism > Amino acid metabolism

## Shikimate pathway, phosphoenolpyruvate + erythrose-4P => chorismate (module M00022, partly present)
Step 1: Phosphoenolpyruvate + D-Erythrose 4-phosphate => 2-Dehydro-3-deoxy-D-arabino-heptonate 7-phosphate. Phosphoenolpyruvate + D-Erythrose 4-phosphate + H2O <=> 2-Dehydro-3-deoxy-D-arabino-heptonate 7-phosphate + Orthophosphate (R01826, EC 2.5.1.54). Catalysed by 3-deoxy-7-phosphoheptulonate synthase: aroF (B737_2286), aroF (B737_2433).
Step 2: 2-Dehydro-3-deoxy-D-arabino-heptonate 7-phosphate => 3-Dehydroquinate. 2-Dehydro-3-deoxy-D-arabino-heptonate 7-phosphate <=> 3-Dehydroquinate + Orthophosphate (R03083, EC 4.2.3.4). Catalysed by 3-dehydroquinate synthase: B737_2708.
Step 3: 3-Dehydroquinate <=> 3-Dehydroshikimate. 3-Dehydroquinate <=> 3-Dehydroshikimate + H2O (R03084, EC 4.2.1.10). Catalysed by 3-dehydroquinate dehydratase II: B737_2709.
Step 4: 3-Dehydroshikimate <=> Shikimate. Reaction R02413. No gene is listed for this step.
Step 5: Shikimate => Shikimate 3-phosphate. ATP + Shikimate <=> ADP + Shikimate 3-phosphate (R02412, EC 2.7.1.71). Catalysed by shikimate kinase: aroK (B737_2707).
Step 6: Shikimate 3-phosphate <=> 5-O-(1-Carboxyvinyl)-3-phosphoshikimate. Phosphoenolpyruvate + Shikimate 3-phosphate <=> Orthophosphate + 5-O-(1-Carboxyvinyl)-3-phosphoshikimate (R03460, EC 2.5.1.19). Catalysed by 3-phosphoshikimate 1-carboxyvinyltransferase: aroA (B737_7654).
Step 7: 5-O-(1-Carboxyvinyl)-3-phosphoshikimate => Chorismate. 5-O-(1-Carboxyvinyl)-3-phosphoshikimate <=> Chorismate + Orthophosphate (R01714, EC 4.2.3.5). Catalysed by chorismate synthase: aroC (B737_2706).

## Tryptophan biosynthesis, chorismate => tryptophan (module M00023, partly present)
Step 1: Chorismate => Anthranilate. Chorismate + Ammonia <=> Anthranilate + Pyruvate + H2O (R00985, EC 4.1.3.27). Catalysed by anthranilate synthase component I: trpE (B737_2266). Alternatively: Chorismate + L-Glutamine <=> Anthranilate + Pyruvate + L-Glutamate (R00986, EC 4.1.3.27). Catalysed by anthranilate synthase component I: trpE.
Step 2: Anthranilate <=> N-(5-Phospho-D-ribosyl)anthranilate. N-(5-Phospho-D-ribosyl)anthranilate + Diphosphate <=> Anthranilate + 5-Phospho-alpha-D-ribose 1-diphosphate (R01073, EC 2.4.2.18). Catalysed by anthranilate phosphoribosyltransferase: trpD (B737_2175).
Step 3: N-(5-Phospho-D-ribosyl)anthranilate <=> 1-(2-Carboxyphenylamino)-1-deoxy-D-ribulose 5-phosphate (R03509, EC 5.3.1.24). Catalysed by phosphoribosyl isomerase A: hisA (B737_2246).
Step 4: 1-(2-Carboxyphenylamino)-1-deoxy-D-ribulose 5-phosphate <=> Indoleglycerol phosphate. 1-(2-Carboxyphenylamino)-1-deoxy-D-ribulose 5-phosphate <=> Indoleglycerol phosphate + CO2 + H2O (R03508, EC 4.1.1.48). Catalysed by indole-3-glycerol phosphate synthase: trpC (B737_2268).
Step 5: Indoleglycerol phosphate <=> L-Tryptophan. L-Serine + Indoleglycerol phosphate <=> L-Tryptophan + D-Glyceraldehyde 3-phosphate + H2O (R02722, EC 4.2.1.20). Catalysed by tryptophan synthase alpha chain: trpA (B737_2270); tryptophan synthase beta chain: trpB (B737_2269); tryptophan synthase beta chain: trpB (B737_6894).

## Phenylalanine biosynthesis, chorismate => phenylpyruvate => phenylalanine (module M00024, partly present)
Step 1: Chorismate <=> Prephenate (R01715, EC 5.4.99.5). Catalysed by chorismate mutase: B737_1165, B737_0795.
Step 2: Prephenate => Phenylpyruvate. Prephenate <=> Phenylpyruvate + H2O + CO2 (R01373, EC 4.2.1.51). Catalysed by prephenate dehydratase: pheA (B737_0178).
Step 3: Phenylpyruvate <=> L-Phenylalanine. L-Phenylalanine + 2-Oxoglutarate <=> Phenylpyruvate + L-Glutamate (R00694, EC 2.6.1.9). Catalysed by histidinol-phosphate aminotransferase: hisC (B737_2229), hisC (B737_6943), hisC (B737_0268).

## Tyrosine biosynthesis, chorismate => HPP => tyrosine (module M00025, partly present)
Step 1: Chorismate <=> Prephenate. Reaction R01715 (B737_1165, B737_0795), as in step 1 of module M00024.
Step 2: Prephenate <=> 3-(4-Hydroxyphenyl)pyruvate. Prephenate + NAD+ <=> 3-(4-Hydroxyphenyl)pyruvate + CO2 + NADH + H+ (R01728, EC 1.3.1.12). Catalysed by prephenate dehydrogenase: B737_0306.
Step 3: 3-(4-Hydroxyphenyl)pyruvate <=> L-Tyrosine. L-Tyrosine + 2-Oxoglutarate <=> 3-(4-Hydroxyphenyl)pyruvate + L-Glutamate (R00734, EC 2.6.1.9). Catalysed by histidinol-phosphate aminotransferase: hisC.

## Further reactions
  L-Arogenate => L-Phenylalanine. L-Arogenate <=> L-Phenylalanine + H2O + CO2 (R00691, EC 4.2.1.51). Catalysed by prephenate dehydratase: pheA.
  3-Dehydroshikimate => 3,4-Dihydroxybenzoate. 3-Dehydroshikimate <=> 3,4-Dihydroxybenzoate + H2O (R01627, EC 4.2.1.118). Catalysed by 3-dehydroshikimate dehydratase: B737_4309.
  Shikimate <=> 3-Dehydroshikimate. Shikimate + NAD+ <=> 3-Dehydroshikimate + NADH + H+ (R06847, EC 1.1.1.24). Catalysed by quinate/shikimate dehydrogenase (NAD+): aroE (B737_4308).
  Indoleglycerol phosphate <=> Indole. Indoleglycerol phosphate <=> Indole + D-Glyceraldehyde 3-phosphate (R02340, EC 4.2.1.20). Catalysed by tryptophan synthase alpha chain: trpA; tryptophan synthase beta chain: trpB; tryptophan synthase beta chain: trpB.
  Indole => L-Tryptophan. L-Serine + Indole <=> L-Tryptophan + H2O (R00674, EC 4.2.1.20). Catalysed by tryptophan synthase alpha chain: trpA; tryptophan synthase beta chain: trpB; tryptophan synthase beta chain: trpB.
  Quinate <=> 3-Dehydroquinate. Quinate + NAD+ <=> 3-Dehydroquinate + NADH + H+ (R01872, EC 1.1.1.24). Catalysed by quinate/shikimate dehydrogenase (NAD+): aroE.
